iCN718 strain model 470.3353: Biosynthesis of steroids
Organism: Acinetobacter baumannii strain 470.3353
10 reactions and 7 genes.

1. 1-deoxy-D-xylulose 5-phosphate synthase (DXPS), EC 2.2.1.7
   Glyceraldehyde 3-phosphate + H+ + Pyruvate => CO2 + 1-deoxy-D-xylulose 5-phosphate  (cytosol)
   Genes: ABAYE0381

2. 1-deoxy-D-xylulose reductoisomerase (DXPRIi), EC 1.1.1.267
   1-deoxy-D-xylulose 5-phosphate + H+ + NADPH => 2-C-methyl-D-erythritol 4-phosphate + NADP+  (cytosol)
   Genes: ABAYE1581

3. 2-C-methyl-D-erythritol 4-phosphate cytidylyltransferase (MEPCT), EC 2.7.7.60
   2-C-methyl-D-erythritol 4-phosphate + CTP C9H12N3O14P3 + H+ => 4-(cytidine 5'-diphospho)-2-C-methyl-D-erythritol + Diphosphate  (cytosol)
   Genes: ABAYE1672

4. 2-C-methyl-D-erythritol 2,4-cyclodiphosphate synthase (MECDPS), EC 4.6.1.12
   2-phospho-4-(cytidine 5'-diphospho)-2-C-methyl-D-erythritol => 2-C-methyl-D-erythritol 2,4-cyclodiphosphate + CMP C9H12N3O8P  (cytosol)
   Genes: ABAYE1569

5. 2C-methyl-D-erythritol 2,4 cyclodiphosphate dehydratase (MECDPDH2)
   2-C-methyl-D-erythritol 2,4-cyclodiphosphate + NADH => 1-hydroxy-2-methyl-2-(E)-butenyl 4-diphosphate + H2O + NAD+  (cytosol)
   Genes: ABAYE3263

6. 1-hydroxy-2-methyl-2-(E)-butenyl 4-diphosphate reductase (ipdp) (IPDPS), EC 1.17.1.2
   1-hydroxy-2-methyl-2-(E)-butenyl 4-diphosphate + H+ + NADH => H2O + Isopentenyl diphosphate + NAD+  (cytosol)
   Genes: ABAYE0313

7. Dimethylallyltranstransferase (DMATT), EC 2.5.1.1
   Dimethylallyl diphosphate + Isopentenyl diphosphate => Geranyl diphosphate + Diphosphate  (cytosol)
   Genes: ABAYE0722

8. Geranyltranstransferase (GRTT), EC 2.5.1.10
   Geranyl diphosphate + Isopentenyl diphosphate => Farnesyl diphosphate + Diphosphate  (cytosol)
   Genes: ABAYE0722

9. Geranylgeranyltranstransferase (GGTT), EC 2.5.1.81
   Geranylgeranyl diphosphate C20H33O7P2 + Isopentenyl diphosphate => All trans Pentaprenyl diphosphate C25H41O7P2 + Diphosphate  (cytosol)

10. Trans-hexaprenyltranstransferase (HEXTT), EC 2.5.1.-
   All trans Hexaprenyl diphosphate C30H49O7P2 + Isopentenyl diphosphate => All-trans-Heptaprenyl diphosphate + Diphosphate  (cytosol)